Model Exported from COBRA Toolbox (emilpaulitz/PCM): MetaCyc:pyrimidine deoxyribonucleotides de novo biosynthesis II
Organism: Arabidopsis thaliana
5 reactions and 3 genes.

1. ATP:dTDP phosphotransferase (R02093), EC 2.7.4.6
   Adenosine 5-triphosphate + H+, proton + dTDP <=> Adenosine 5-diphosphate + dTTP  (chloroplast)
   Genes: NDPK3 or NDPK2 or AT4G23900

2. ATP:dTMP phosphotransferase (R02094), EC 2.7.4.12, 2.7.4.9
   Adenosine 5-triphosphate + H+, proton + dTMP => Adenosine 5-diphosphate + dTDP  (chloroplast)
   Note: Imported from aragem model, gpr from Uniprot

3. dUTP nucleotidohydrolase (R02100), EC 3.6.1.23
   H2O, water + H+, proton + dUTP => Diphosphate, Pyrophosphate + dUMP  (chloroplast)
   Genes: unknown gene
   Note: Evidence and GPR from Uniprot or BRENDA

4. UTP:formate 2'-oxidoreductase (R11635), EC 1.1.98.6
   Formate + Uridine triphosphate + H+, proton => H2O, water + CO2, carbon dioxide + dUTP  (chloroplast)
   Note: Evidence and GPR from Uniprot or BRENDA

5. dCTP aminohydrolase (R02325), EC 3.5.4.13
   H2O, water + dCTP => Ammonia + 3 H+, proton + dUTP  (chloroplast)
   Note: Evidence and GPR from Uniprot or BRENDA